One subsystem of KBase model GCF_000949425.1, a genome-scale metabolic model of Paenibacillus sp. IHBB 10380: 17 reactions and 9 genes.
The model file names no subsystems; reactions are grouped by the subsystem or pathway that their identifiers have in BiGG, VMH, KEGG or MetaCyc, so a group may be only a fragment of its pathway.

- NAD + 2-methyl-3-hydroxy-butyryl-CoA ⇌ NADH + H+ + 2-Methylacetoacetyl-CoA in the cytosol. (2S,3S)-3-hydroxy-2-methylbutanoyl-CoA:NAD+ oxidoreductase (EC 1.1.1.178, 1.1.1.35), encoded by UB51_RS02980 and UB51_RS05715.
- Acetyl-CoA + Propionyl-CoA ⇌ CoA + 2-Methylacetoacetyl-CoA in the cytosol. acetyl-CoA:propanoyl-CoA 2-C-acetyltransferase (EC 2.3.1.16, 2.3.1.9), encoded by UB51_RS02985.
- Dihydrolipoamide + Isobutyryl-CoA ⇌ CoA + S-(2-Methylpropionyl)-dihydrolipoamide in the cytosol. 2-methylpropanoyl-CoA:enzyme N6-(dihydrolipoyl)lysine S-(2-methylpropanoyl)transferase (EC 2.3.1.168), encoded by UB51_RS05040.
- Lipoamide + 2-Methyl-1-hydroxypropyl-TPP ⇌ TPP + S-(2-Methylpropionyl)-dihydrolipoamide in the cytosol. rxn07431 (EC 1.2.4.4), encoded by UB51_RS05030 and UB51_RS05035.
- TPP + H+ + 3MOP → CO2 + 2-Methyl-1-hydroxybutyl-TPP in the cytosol. rxn07434 (EC 1.2.4.4), encoded by UB51_RS05030 and UB51_RS05035.
- Lipoamide + 2-Methyl-1-hydroxybutyl-TPP ⇌ TPP + S-(2-Methylbutanoyl)-dihydrolipoamide-E in the cytosol. rxn07435 (EC 1.2.4.4), encoded by UB51_RS05030 and UB51_RS05035.
- Lipoamide + 3-Methyl-1-hydroxybutyl-TPP ⇌ TPP + S-(3-Methylbutanoyl)-dihydrolipoamide-E in the cytosol. rxn07433 (EC 1.2.4.4), encoded by UB51_RS05030 and UB51_RS05035.
- TPP + H+ + 3-Methyl-2-oxobutanoate → CO2 + 2-Methyl-1-hydroxypropyl-TPP in the cytosol. rxn07430 (EC 1.2.4.4), encoded by UB51_RS05030 and UB51_RS05035.
- TPP + H+ + 4MOP → CO2 + 3-Methyl-1-hydroxybutyl-TPP in the cytosol. rxn07432 (EC 1.2.4.4), encoded by UB51_RS05030 and UB51_RS05035.
- Dihydrolipoamide + Isovaleryl-CoA ⇌ CoA + S-(3-Methylbutanoyl)-dihydrolipoamide-E in the cytosol. 3-methylbutanoyl-CoA:enzyme N6-(dihydrolipoyl)lysine S-(3-methylbutanoyl)transferase (EC 2.3.1.168), encoded by UB51_RS05040.
- Dihydrolipoamide + 2-Methylbutyryl-CoA ⇌ CoA + S-(2-Methylbutanoyl)-dihydrolipoamide-E in the cytosol. (S)-2-methylbutanoyl-CoA:enzyme N6-(dihydrolipoyl)lysine S-(2-methylbutanoyl)transferase (EC 2.3.1.168), encoded by UB51_RS05040.
- 2-Oxoglutarate + L-Isoleucine ⇌ L-Glutamate + 3MOP in the cytosol. L-Isoleucine:2-oxoglutarate aminotransferase (EC 2.6.1.42), encoded by UB51_RS02440 and UB51_RS02355.
- 2-Oxoglutarate + L-Valine ⇌ L-Glutamate + 3-Methyl-2-oxobutanoate in the cytosol. L-Valine:2-oxoglutarate aminotransferase (EC 2.6.1.42, 2.6.1.6), encoded by UB51_RS02440 and UB51_RS02355.
- 2-Oxoglutarate + L-Leucine ⇌ L-Glutamate + 4MOP in the cytosol. L-Leucine:2-oxoglutarate aminotransferase (EC 2.6.1.42, 2.6.1.6, 2.6.1.67), encoded by UB51_RS02440 and UB51_RS02355.
- H2O + NAD + L-Leucine ⇌ NADH + NH3 + H+ + 4MOP in the cytosol. L-leucine:NAD+ oxidoreductase(deaminating) (EC 1.4.1.9), encoded by UB51_RS11905.
- H2O + NAD + L-Valine ⇌ NADH + NH3 + H+ + 3-Methyl-2-oxobutanoate in the cytosol. L-Valine:NAD+ oxidoreductase(deaminating) (EC 1.4.1.-, 1.4.1.23, 1.4.1.9), encoded by UB51_RS11905.
- 2-methyl-3-hydroxy-butyryl-CoA ⇌ H2O + Tiglyl-CoA in the cytosol. (2S,3S)-3-Hydroxy-2-methylbutanoyl-CoA hydro-liase (EC 4.2.1.17), encoded by UB51_RS02980.

Genes: UB51_RS05030, UB51_RS05035, UB51_RS02980, UB51_RS05715, UB51_RS05040, UB51_RS02440, UB51_RS02355, UB51_RS11905, UB51_RS02985

Subsystem: Valine, leucine and isoleucine degradation